gapfilled_cpd00056_c0 (C-CoMP-STC/GEM-mit1002): Fatty acid biosynthesis
Organism: an organism or community that the file does not name
35 reactions and 18 genes.
The model file names no subsystems; reactions are grouped by the subsystem or pathway that their identifiers have in BiGG, VMH, KEGG or MetaCyc, so a group may be only a fragment of its pathway.

1. (3R)-3-Hydroxybutanoyl-[acyl-carrier-protein] hydro-lyase (rxn05334_c0), EC 2.3.1.85, 2.3.1.86, 4.2.1.58
   (R)-3-Hydroxyoctanoyl-[acyl-carrier protein] <-> H2O + (2E)-Octenoyl-[acp]  (cytosol)
   Genes: 1960 or 988

2. Octanoyl-[acyl-carrier protein]:malonyl-CoA C-acyltransferase(decarboxylating, oxoacyl- and enoyl-reducing) (rxn05325_c0), EC 1.3.1.9, 2.3.1.86
   NADH + H+ + (2E)-Octenoyl-[acp] -> NAD + Octanoyl-ACP  (cytosol)
   Genes: 3377

3. Octanoyl-[acyl-carrier protein]:malonyl-[acyl-carrier-protein] C-acyltransferase (decarboxylating) (rxn05343_c0), EC 2.3.1.179, 2.3.1.180, 2.3.1.41
   Octanoyl-ACP + Malonyl-acyl-carrierprotein- -> CO2 + 3-oxodecanoyl-acp + ACP  (cytosol)
   Genes: 2453 or 1666

4. (3R)-3-Hydroxydecanoyl-[acyl-carrier-protein]:NADP+ oxidoreductase (rxn05338_c0), EC 1.1.1.100, 2.3.1.85, 2.3.1.86
   NADP + (R)-3-Hydroxydecanoyl-[acyl-carrier protein] <-> NADPH + H+ + 3-oxodecanoyl-acp  (cytosol)
   Genes: 1664

5. [Acyl-carrier-protein] acetyltransferase (rxn05458_c0)
   CoA + H+ + hexadecanoyl-acp <-> Palmitoyl-CoA + ACP  (cytosol)
   Genes: 1663

6. Malonyl-CoA:[acyl-carrier-protein] S-malonyltransferase (rxn05465_c0), EC 2.3.1.39, 2.3.1.85, 2.3.1.86
   H+ + Malonyl-CoA + ACP <-> CoA + Malonyl-acyl-carrierprotein-  (cytosol)
   Genes: 1665 or 1663

7. butyryl-[acyl-carrier protein]:malonyl-[acyl-carrier-protein] C-acyltransferase (decarboxylating) (rxn05346_c0), EC 2.3.1.179, 2.3.1.180, 2.3.1.41
   Butyryl-ACP + Malonyl-acyl-carrierprotein- -> CO2 + 3-Oxohexanoyl-[acp] + ACP  (cytosol)
   Genes: 2453 or 1666

8. (3R)-3-Hydroxyhexanoyl-[acyl-carrier-protein]:NADP+ oxidoreductase (rxn05337_c0), EC 1.1.1.100, 2.3.1.85, 2.3.1.86
   NADP + D-3-Hydroxyhexanoyl-[acp] <-> NADPH + 3-Oxohexanoyl-[acp]  (cytosol)
   Genes: 1664

9. acetyl-CoA:[acyl-carrier-protein] S-acetyltransferase (rxn05349_c0), EC 2.3.1.179, 2.3.1.180, 2.3.1.38
   Acetyl-CoA + ACP <-> CoA + Acetyl-ACP  (cytosol)
   Genes: 1665

10. Acyl-[acyl-carrier-protein]:malonyl-[acyl-carrier-protein] C-acyltransferase (decarboxylating) (rxn05347_c0), EC 2.3.1.179, 2.3.1.180, 2.3.1.41
   Malonyl-acyl-carrierprotein- + Acetyl-ACP -> CO2 + Acetoacetyl-ACP + ACP  (cytosol)
   Genes: 2453 or 1666

11. (3R)-3-Hydroxybutanoyl-[acyl-carrier protein]:NADP+ oxidoreductase (rxn05339_c0), EC 1.1.1.100, 2.3.1.85, 2.3.1.86
   NADP + (R)-3-Hydroxybutanoyl-[acyl-carrier protein] <-> NADPH + Acetoacetyl-ACP  (cytosol)
   Genes: 1664

12. hexanoyl-[acyl-carrier protein]:malonyl-[acyl-carrier-protein] C-acyltransferase (decarboxylating) (rxn05350_c0), EC 2.3.1.179, 2.3.1.180, 2.3.1.41
   H+ + Hexanoyl-ACP + Malonyl-acyl-carrierprotein- -> CO2 + 3-oxooctanoyl-acp + ACP  (cytosol)
   Genes: 2453 or 1666

13. (3R)-3-Hydroxyoctanoyl-[acyl-carrier-protein]:NADP+ oxidoreductase (rxn05341_c0), EC 1.1.1.100, 2.3.1.85, 2.3.1.86
   NADP + (R)-3-Hydroxyoctanoyl-[acyl-carrier protein] <-> NADPH + H+ + 3-oxooctanoyl-acp  (cytosol)
   Genes: 1664

14. FabH (rxn08766_c0), EC 2.3.1.180
   Acetyl-CoA + Malonyl-acyl-carrierprotein- -> CoA + CO2 + Acetoacetyl-ACP  (cytosol)
   Genes: 1662

15. Decanoyl-[acyl-carrier protein]:malonyl-[acyl-carrier-protein] C-acyltransferase (decarboxylating) (rxn05348_c0), EC 2.3.1.179, 2.3.1.180, 2.3.1.41
   Decanoyl-ACP + Malonyl-acyl-carrierprotein- -> CO2 + 3-oxododecanoyl-acp + ACP  (cytosol)
   Genes: 2453 or 1666

16. (3R)-3-Hydroxydodecanoyl-[acyl-carrier-protein]:NADP+ oxidoreductase (rxn05340_c0), EC 1.1.1.100, 2.3.1.85, 2.3.1.86
   NADP + D-3-Hydroxydodecanoyl-[acp] <-> NADPH + 3-oxododecanoyl-acp  (cytosol)
   Genes: 1664

17. dodecanoyl-[acyl-carrier-protein]:malonyl-[acyl-carrier-protein] C-acyltransferase (decarboxylating) (rxn05345_c0), EC 2.3.1.179, 2.3.1.180, 2.3.1.41
   Dodecanoyl-ACP + Malonyl-acyl-carrierprotein- -> CO2 + 3-oxotetradecanoyl-acp + ACP  (cytosol)
   Genes: 2453 or 1666

18. (3R)-3-Hydroxytetradecanoyl-[acyl-carrier-protein]:NADP+ oxidoreductase (rxn05342_c0), EC 1.1.1.100, 2.3.1.85, 2.3.1.86
   NADP + HMA <-> NADPH + 3-oxotetradecanoyl-acp  (cytosol)
   Genes: 1664

19. Tetradecanoyl-[acyl-carrier protein]:malonyl-[acyl-carrier-protein] C-acyltransferase (decarboxylating) (rxn05344_c0), EC 2.3.1.179, 2.3.1.180, 2.3.1.41
   Myristoyl-ACP + Malonyl-acyl-carrierprotein- -> CO2 + 3-oxohexadecanoyl-acp + ACP  (cytosol)
   Genes: 2453 or 1666

20. (3R)-3-Hydroxypalmitoyl-[acyl-carrier-protein]:NADP+ oxidoreductase (rxn05336_c0), EC 1.1.1.100, 2.3.1.85, 2.3.1.86
   NADP + R-3-hydroxypalmitoyl-acyl-carrierprotein- <-> NADPH + 3-oxohexadecanoyl-acp  (cytosol)
   Genes: 1664

21. (3R)-3-Hydroxybutanoyl-[acyl-carrier-protein] hydro-lyase (rxn05329_c0), EC 4.2.1.58
   (R)-3-Hydroxybutanoyl-[acyl-carrier protein] <-> H2O + But-2-enoyl-[acyl-carrier protein]  (cytosol)
   Genes: 988 or 1960

22. Butyryl-[acyl-carrier protein]:malonyl-CoA C-acyltransferase(decarboxylating, oxoacyl- and enoyl-reducing) (rxn05322_c0), EC 1.3.1.9, 2.3.1.86
   NADH + 2 H+ + But-2-enoyl-[acyl-carrier protein] -> NAD + Butyryl-ACP  (cytosol)
   Genes: 3377

23. (3R)-3-Hydroxypalmitoyl-[acyl-carrier-protein] hydro-lyase (rxn05335_c0), EC 2.3.1.85, 2.3.1.86, 4.2.1.59
   HMA <-> H2O + (2E)-Tetradecenoyl-[acp]  (cytosol)
   Genes: 1960

24. Tetradecanoyl-[acyl-carrier protein]:malonyl-CoA C-acyltransferase(decarboxylating, oxoacyl- and enoyl-reducing) (rxn05323_c0), EC 1.3.1.9, 2.3.1.86
   NADH + 2 H+ + (2E)-Tetradecenoyl-[acp] -> NAD + Myristoyl-ACP  (cytosol)
   Genes: 3377

25. (3R)-3-Hydroxybutanoyl-[acyl-carrier-protein] hydro-lyase (rxn05330_c0), EC 2.3.1.85, 2.3.1.86, 4.2.1.58
   D-3-Hydroxyhexanoyl-[acp] <-> H2O + (2E)-Hexenoyl-[acp]  (cytosol)
   Genes: 988 or 1960

26. Hexanoyl-[acyl-carrier protein]:malonyl-CoA C-acyltransferase(decarboxylating, oxoacyl- and enoyl-reducing) (rxn05326_c0), EC 1.3.1.9, 2.3.1.86
   NADH + H+ + (2E)-Hexenoyl-[acp] -> NAD + Hexanoyl-ACP  (cytosol)
   Genes: 3377

27. Palmitate:CoA ligase (AMP-forming) (rxn00947_c0), EC 6.2.1.3
   ATP + CoA + Palmitate -> PPi + AMP + H+ + Palmitoyl-CoA  (cytosol)
   Genes: 2502 or 3251 or 2279 or 2454 or 744 or 2455 or 781

28. (3R)-3-Hydroxybutanoyl-[acyl-carrier-protein] hydro-lyase (rxn05331_c0), EC 2.3.1.85, 2.3.1.86, 4.2.1.58
   D-3-Hydroxydodecanoyl-[acp] <-> H2O + (2E)-Dodecenoyl-[acp]  (cytosol)
   Genes: 988 or 1960

29. Dodecanoyl-[acyl-carrier protein]:malonyl-CoA C-acyltransferase(decarboxylating, oxoacyl- and enoyl-reducing) (rxn05324_c0), EC 1.3.1.9, 2.3.1.86
   NADH + 2 H+ + (2E)-Dodecenoyl-[acp] -> NAD + Dodecanoyl-ACP  (cytosol)
   Genes: 3377

30. Acetyl-CoA:carbon-dioxide ligase (ADP-forming) (rxn00533_c0), EC 6.4.1.2
   ATP + Acetyl-CoA + H2CO3 -> ADP + Phosphate + H+ + Malonyl-CoA  (cytosol)
   Genes: 993 or 2443

31. (3R)-3-Hydroxypalmitoyl-[acyl-carrier-protein] hydro-lyase (rxn05332_c0), EC 2.3.1.85, 2.3.1.86, 4.2.1.61
   R-3-hydroxypalmitoyl-acyl-carrierprotein- <-> H2O + (2E)-Hexadecenoyl-[acp]  (cytosol)
   Genes: 988 or 1960

32. Hexadecanoyl-[acyl-carrier protein]:malonyl-CoA C-acyltransferase(decarboxylating, oxoacyl- and enoyl-reducing) (rxn05328_c0), EC 1.3.1.9, 2.3.1.86
   NADH + H+ + (2E)-Hexadecenoyl-[acp] -> NAD + hexadecanoyl-acp  (cytosol)
   Genes: 3377

33. (3R)-3-Hydroxybutanoyl-[acyl-carrier-protein] hydro-lyase (rxn05333_c0), EC 2.3.1.85, 2.3.1.86, 4.2.1.58
   (R)-3-Hydroxydecanoyl-[acyl-carrier protein] <-> H2O + H+ + (2E)-Decenoyl-[acp]  (cytosol)
   Genes: 1960

34. Decanoyl-[acyl-carrier protein]:malonyl-CoA C-acyltransferase(decarboxylating, oxoacyl- and enoyl-reducing) (rxn05327_c0), EC 1.3.1.9, 2.3.1.86
   NADH + 2 H+ + (2E)-Decenoyl-[acp] -> NAD + Decanoyl-ACP  (cytosol)
   Genes: 3377

35. decenoyl-[acyl-carrier-protein] delta2-trans-delta3-cis-isomerase (rxn07455_c0), EC 5.3.3.14
   (2E)-Decenoyl-[acp] <-> cis-3-Decenoyl-[acyl-carrier protein]  (cytosol)
   Genes: 1960 or 1960

Genes: 1960, 988, 2453, 1666, 3377, 1662, 1663, 1664, 1665, 2502, 3251, 2279, 2454, 744, 2455, 781, 993, 2443